One subsystem of AGORA2 Campylobacter coli H56, a genome-scale metabolic model of Campylobacter coli H56, version 2.01: 16 reactions and 18 genes.

1. O3-Acetyl-L-serine acetate-lyase (adding 3,4-dihydroxypyridin-1-yl)
   3,4-Dihydroxypyridine + O-Acetyl-L-serine <=> 3-(3,4-Dihydroxypyridin-1-yl)-L-alanine + Acetate + 2 proton  (cytosol)
   Genes: WP_002807490.1

2. O3-acetyl-L-serine:pyrazole 1-(2-amino-2-carboxyethyl)transferase
   O-Acetyl-L-serine + Pyrazole <=> Acetate + beta-Pyrazol-1-ylalanine + proton  (cytosol)
   Genes: kdsA

3. aspartate kinase, irreversible
   L-aspartate + ATP => 4-Phospho-L-aspartate + ADP  (cytosol)
   Genes: 887312.3.1411.peg

4. aspartate-semialdehyde dehydrogenase, EC 1.2.1.11
   L-Aspartate 4-semialdehyde + Nicotinamide adenine dinucleotide phosphate + hydrogenphosphate <=> 4-Phospho-L-aspartate + proton + Nicotinamide adenine dinucleotide phosphate - reduced  (cytosol)
   Genes: 887312.3.1497_2.peg
   MetaNetX MNXR832

5. choline dehydrogenase, EC 1.1.1.-, 1.1.1.1
   Choline + Nicotinamide adenine dinucleotide => betaine aldehyde + proton + Nicotinamide adenine dinucleotide - reduced  (cytosol)
   Genes: WP_002846530.1 or CCO96_RS03980
   Rhea 33054; KEGG R08557; MetaNetX MNXR96697

6. glycine cleavage complex, EC 2.1.2.10
   S-Aminomethyldihydrolipoylprotein + 5,6,7,8-Tetrahydrofolate => Dihydrolipolprotein + 5,10-Methylenetetrahydrofolate + Ammonium  (cytosol)
   Genes: CCO96_RS04500 or WP_002778539.1
   MetaNetX MNXR82977

7. Glycine Hydroxymethyltransferase, Reversible, EC 2.1.2.1
   L-serine + 5,6,7,8-Tetrahydrofolate <=> Glycine + Water + 5,10-Methylenetetrahydrofolate  (cytosol)
   Genes: 887312.3.287.peg
   Rhea 15484; KEGG R00945; MetaNetX MNXR100142

8. homoserine dehydrogenase (NADH), EC 1.1.1.3
   L-homoserine + Nicotinamide adenine dinucleotide <=> L-Aspartate 4-semialdehyde + proton + Nicotinamide adenine dinucleotide - reduced  (cytosol)
   Genes: 887312.3.958.peg
   MetaNetX MNXR3044

9. homoserine dehydrogenase (NADPH), EC 1.1.1.3
   L-homoserine + Nicotinamide adenine dinucleotide phosphate <=> L-Aspartate 4-semialdehyde + proton + Nicotinamide adenine dinucleotide phosphate - reduced  (cytosol)
   Genes: 887312.3.958.peg
   MetaNetX MNXR3045

10. homoserine kinase, EC 2.7.1.39
   ATP + L-homoserine => ADP + proton + O-phosphonato-L-homoserine(2-)  (cytosol)
   Genes: 887312.3.899_6.peg
   Rhea 13988; KEGG R01771; MetaNetX MNXR100737

11. Threonine Synthase, EC 4.2.3.1
   Water + O-phosphonato-L-homoserine(2-) => hydrogenphosphate + L-threonine  (cytosol)
   Genes: 887312.3.1583.peg
   KEGG R01466; MetaNetX MNXR104846

12. L-Threonine Deaminase, EC 4.3.1.19
   L-threonine => 2-Oxobutanoate + Ammonium  (cytosol)
   Genes: 887312.3.1633_1.peg
   KEGG R00996; MetaNetX MNXR104714

13. O-carbamoyl-L-serine ammonia-lyase (decarboxylating; pyruvate-forming)
   Water + proton + O-Carbamoyl-L-serine <=> Carbon dioxide + 2 Ammonium + Pyruvate  (cytosol)
   Genes: WP_002821838.1

14. 3-Phospho-D-glycerateNAD+ 2-oxidoreductase, EC 1.1.1.95
   3-Phospho-D-glycerate + Nicotinamide adenine dinucleotide <=> 3-phosphonatooxypyruvate(3-) + proton + Nicotinamide adenine dinucleotide - reduced  (cytosol)
   Genes: 887312.3.967.peg
   MetaNetX MNXR4184

15. Phosphoserine Transaminase, EC 2.6.1.52
   3-phosphonatooxypyruvate(3-) + L-glutamate => 2-Oxoglutarate + O-Phospho-L-serine  (cytosol)
   Genes: 887312.3.213_2.peg
   Rhea 14332; KEGG R04173; MetaNetX MNXR103225

16. Phosphoserine Phosphatase (L-Serine), EC 3.1.3.3
   Water + O-Phospho-L-serine => hydrogenphosphate + L-serine  (cytosol)
   Genes: 887312.3.162_4.peg or 887312.3.657_4.peg
   Rhea 21211; KEGG R00582; MetaNetX MNXR103260

Genes: WP_002807490.1, kdsA, 887312.3.1497_2.peg, 887312.3.1411.peg, WP_002846530.1, CCO96_RS03980, CCO96_RS04500, WP_002778539.1, 887312.3.287.peg, 887312.3.958.peg, 887312.3.899_6.peg, WP_002821838.1, 887312.3.967.peg, 887312.3.213_2.peg, 887312.3.162_4.peg, 887312.3.657_4.peg, 887312.3.1633_1.peg, 887312.3.1583.peg

Subsystem: Glycine, serine, alanine, and threonine metabolism